One subsystem of Carnobacterium_maltaromaticum_S47_bc42_testmultiplegenomes (TheMEMOLab/SalmonMicrobialGenomeAtlas_SMGA), a genome-scale metabolic model of Carnobacterium maltaromaticum: 10 reactions and 10 genes.
The model file names no subsystems; reactions are grouped by the subsystem or pathway that their identifiers have in BiGG, VMH, KEGG or MetaCyc, so a group may be only a fragment of its pathway.

1. ATP pantothenate 4 phosphotransferase, EC 2.7.1.33, 2.7.1.34
   ATP + Pantetheine → ADP + H+ + Pantetheine 4'-phosphate  (cytosol)
   Genes: Carnobacterium_maltaromaticum_S47_bc42__testmultiplegenomes.RAST.CDS.3315

2. ATP pantetheine 4 phosphate adenylyltransferase, EC 2.7.7.3
   ATP + Pantetheine 4'-phosphate → Diphosphate + Dephospho-CoA  (cytosol)
   Genes: Carnobacterium_maltaromaticum_S47_bc42__testmultiplegenomes.RAST.CDS.1616

3. ATP dephospho CoA 3 phosphotransferase, EC 2.7.1.24
   ATP + Dephospho-CoA → ADP + H+ + CoA  (cytosol)
   Genes: Carnobacterium_maltaromaticum_S47_bc42__testmultiplegenomes.RAST.CDS.1341

4. 2 3 Dihydroxy 3 methylbutanoate NADP plus oxidoreductase isomerizing, EC 1.1.1.86
   H+ + NADPH + alac_S ⇌ NADP+ + (R)-2,3-Dihydroxy-3-methylbutanoate  (cytosol)
   Genes: Carnobacterium_maltaromaticum_S47_bc42__testmultiplegenomes.RAST.CDS.4230

5. 2 3 Dihydroxy 3 methylbutanoate hydro lyase, EC 4.2.1.9
   (R)-2,3-Dihydroxy-3-methylbutanoate → H2O + 3-Methyl-2-oxobutanoate  (cytosol)
   Genes: Carnobacterium_maltaromaticum_S47_bc42__testmultiplegenomes.RAST.CDS.4235 or Carnobacterium_maltaromaticum_S47_bc42__testmultiplegenomes.RAST.CDS.4234

6. CoA apo acyl carrier protein pantetheinephosphotransferase, EC 2.7.8.-, 2.7.8.7
   CoA + Apoprotein ⇌ Adenosine 3',5'-bisphosphate + ACP  (cytosol)
   Genes: Carnobacterium_maltaromaticum_S47_bc42__testmultiplegenomes.RAST.CDS.723

7. ATP pantothenate 4 phosphotransferase, EC 2.7.1.33
   ATP + pnto_R → ADP + H+ + D-4'-Phosphopantothenate  (cytosol)
   Genes: Carnobacterium_maltaromaticum_S47_bc42__testmultiplegenomes.RAST.CDS.3315

8. 4 Phosphopantothenate L cysteine ligase, EC 6.3.2.5
   CTP + L-Cysteine + D-4'-Phosphopantothenate → 2 H+ + Diphosphate + CMP + N-((R)-4-Phosphopantothenoyl)-L-cysteine  (cytosol)
   Genes: Carnobacterium_maltaromaticum_S47_bc42__testmultiplegenomes.RAST.CDS.1702 or Carnobacterium_maltaromaticum_S47_bc42__testmultiplegenomes.RAST.CDS.1703 or Carnobacterium_maltaromaticum_S47_bc42__testmultiplegenomes.RAST.CDS.1701

9. N R 4 Phosphopantothenoyl L cysteine carboxy lyase, EC 4.1.1.36
   H+ + N-((R)-4-Phosphopantothenoyl)-L-cysteine → CO2 + Pantetheine 4'-phosphate  (cytosol)
   Genes: Carnobacterium_maltaromaticum_S47_bc42__testmultiplegenomes.RAST.CDS.1702 or Carnobacterium_maltaromaticum_S47_bc42__testmultiplegenomes.RAST.CDS.1703 or Carnobacterium_maltaromaticum_S47_bc42__testmultiplegenomes.RAST.CDS.1701

10. 4 Phosphopantothenate L cysteine ligase, EC 6.3.2.5, 6.3.2.51
   ATP + L-Cysteine + D-4'-Phosphopantothenate → 2 H+ + Diphosphate + AMP + N-((R)-4-Phosphopantothenoyl)-L-cysteine  (cytosol)
   Genes: Carnobacterium_maltaromaticum_S47_bc42__testmultiplegenomes.RAST.CDS.1703 or Carnobacterium_maltaromaticum_S47_bc42__testmultiplegenomes.RAST.CDS.1702 or Carnobacterium_maltaromaticum_S47_bc42__testmultiplegenomes.RAST.CDS.1701

Subsystem: Pantothenate and CoA biosynthesis